Carbon fixation pathways in prokaryotes in Vibrio cholerae LMA3984-4
Subsystem of Path2Models BMID000000142366, a genome-scale metabolic model of Vibrio cholerae LMA3984-4. It holds 26 reactions and 51 genes.
The model assigns no subsystems; reactions are grouped by the KEGG pathway of their KEGG reaction, so a group may be only a fragment of its pathway. Arrows are two-way because the pipeline did not curate directions.

- ADP + phosphate + succinyl-CoA(5-) <-> CoA + succinate(2-) + ATP in the intracellular. Succinate:CoA ligase (ADP-forming) (EC 6.2.1.4, 6.2.1.5), encoded by VCLMA_A1820 or VCLMA_A1821. KEGG R00405.
- H(+) + succinate(2-) + FAD <-> H(+) + FADH2 + fumarate(2-) in the intracellular. Succinate:(acceptor) oxidoreductase (EC 1.3.5.1, 1.3.99.1), encoded by VCLMA_A1824 or VCLMA_A1825 or VCLMA_A1826 or VCLMA_A1827 or VCLMA_A2347 or VCLMA_A2348 or VCLMA_A2349 or VCLMA_A2350. KEGG R00408.
- H2O + fumarate(2-) <-> (S)-malate in the intracellular. (S)-malate hydro-lyase (fumarate-forming) (EC 4.2.1.2), encoded by VCLMA_A1146 or VCLMA_A1365. KEGG R01082.
- H(+) + NADH(2-) + oxaloacetate <-> NAD(+) + (S)-malate in the intracellular. (S)-malate:NAD+ oxidoreductase (EC 1.1.1.299, 1.1.1.37, 1.1.1.38), encoded by VCLMA_A0390. KEGG R00342.
- succinyl-CoA(5-) + (S)-malate <-> (S)-malyl-CoA + succinate(2-) in the intracellular. succinyl-CoA:malate CoA-transferase (EC 2.8.3.-), encoded by VCLMA_A1820 or VCLMA_A1821. KEGG R00406.
- H(+) + NADH(2-) + acetoacetyl-CoA(4-) <-> (S)-3-hydroxybutanoyl-CoA(4-) + NAD(+) in the intracellular. (S)-3-Hydroxybutanoyl-CoA:NAD+ oxidoreductase (EC 1.1.1.157, 1.1.1.211, 1.1.1.35), encoded by VCLMA_A0903 or VCLMA_A2448. KEGG R01975.
- H2O + crotonoyl-CoA(4-) <-> (S)-3-hydroxybutanoyl-CoA(4-) in the intracellular. (S)-3-Hydroxybutanoyl-CoA hydro-lyase (EC 4.2.1.-, 4.2.1.116, 4.2.1.17, 4.2.1.55), encoded by VCLMA_A0903 or VCLMA_A2448. KEGG R03026.
- H(+) + NADH(2-) + (6R)-5,10-methylenetetrahydrofolate <-> 5-methyltetrahydrofolate(2-) + NAD(+) in the intracellular. 5-methyltetrahydrofolate:NAD+ oxidoreductase (EC 1.5.1.20), encoded by VCLMA_A2376. KEGG R07168.
- H2O + cis-aconitate(3-) <-> isocitrate(3-) in the intracellular. isocitrate hydro-lyase (cis-aconitate-forming) (EC 4.2.1.3), encoded by VCLMA_A0525. KEGG R01900.
- CO(2) + 2-oxoglutarate + NADPH <-> NADP(+) + isocitrate(3-) in the intracellular. Isocitrate:NADP+ oxidoreductase (decarboxylating) (EC 1.1.1.42), encoded by VCLMA_A0995. KEGG R00267.
- (6R)-5,10-methylenetetrahydrofolate + NADP(+) <-> (6R)-5,10-methenyltetrahydrofolate + NADPH in the intracellular. 5,10-methylenetetrahydrofolate:NADP+ oxidoreductase (EC 1.5.1.5), encoded by VCLMA_A1687. KEGG R01220.
- H2O + (6R)-5,10-methenyltetrahydrofolate <-> H(+) + 10-formyltetrahydrofolate(2-) in the intracellular. 5,10-Methenyltetrahydrofolate 5-hydrolase (decyclizing) (EC 3.5.4.9, 6.3.4.3), encoded by VCLMA_A1687. KEGG R01655.
- ATP + formate + (6S)-5,6,7,8-tetrahydrofolate <-> 10-formyltetrahydrofolate(2-) + ADP + phosphate in the intracellular. Formate:tetrahydrofolate ligase (ADP-forming) (EC 3.5.4.9, 6.3.4.3), encoded by VCLMA_B0407 or VCLMA_A0241 or VCLMA_A1075 or VCLMA_A1952. KEGG R00943.
- formate + NADP(+) <-> CO(2) + NADPH in the intracellular. formate:NADP+ oxidoreductase (EC 1.2.1.2, 1.2.1.43), encoded by VCLMA_A1309 or VCLMA_A1310. KEGG R00134.
- H(+) + oxaloacetate + phosphate <-> CO(2) + H2O + phosphoenolpyruvate in the intracellular. phosphate:oxaloacetate carboxy-lyase (adding phosphate;phosphoenolpyruvate-forming) (EC 4.1.1.31), encoded by VCLMA_A2340 or VCLMA_A2427. KEGG R00345.
- H(+) + CO(2) + reduced ferredoxin + acetyl-CoA(4-) <-> CoA + oxidized ferredoxin + pyruvate in the intracellular. pyruvate:ferredoxin 2-oxidoreductase (CoA-acetylating) (EC 1.2.7.-, 1.2.7.1), encoded by VCLMA_A2116 or VCLMA_A2118 or VCLMA_A2333 or VCLMA_B0327. KEGG R01196.
- 2 H(+) + CO(2) + 2 reduced ferredoxin + succinyl-CoA(5-) <-> CoA + 2 oxidized ferredoxin + 2-oxoglutarate in the intracellular. 2-oxoglutarate:ferredoxin oxidoreductase (decarboxylating) (EC 1.2.7.3), encoded by VCLMA_A1822 or VCLMA_A1823 or VCLMA_A2116 or VCLMA_A2333. KEGG R01197.
- H2O + pyruvate + ATP <-> 2 H(+) + AMP + phosphoenolpyruvate + phosphate in the intracellular. ATP:pyruvate,water phosphotransferase (EC 2.7.9.2), encoded by VCLMA_B0741 or VCLMA_A0442 or VCLMA_A1747 or VCLMA_B0493. KEGG R00199.
- pyruvate + ATP + bicarbonate <-> H(+) + oxaloacetate + ADP + phosphate in the intracellular. Pyruvate:carbon-dioxide ligase (ADP-forming) (EC 6.4.1.1), encoded by VCLMA_A0704 or VCLMA_A0705 or VCLMA_A0706. KEGG R00344.
- CoA + citrate + ATP <-> acetyl-CoA(4-) + oxaloacetate + ADP + phosphate in the intracellular. acetyl-CoA:oxaloacetate C-acetyltransferase [(pro-S)-carboxymethyl-forming, ADP-phosphorylating] (EC 2.3.3.8, 4.1.3.6), encoded by VCLMA_A1828 or VCLMA_A0709 or VCLMA_A0710 or VCLMA_A0711. KEGG R00352.
- diphosphate(3-) + AMP + acetyl-CoA(4-) <-> CoA + acetate + ATP in the intracellular. Acetate:CoA ligase (AMP-forming) (EC 6.2.1.1), encoded by VCLMA_A0262. KEGG R00235.
- acetyl phosphate(2-) + ADP <-> acetate + ATP in the intracellular. ATP:acetate phosphotransferase (EC 2.7.2.1, 2.7.2.15), encoded by VCLMA_B0207. KEGG R00315.
- CoA + acetoacetyl-CoA(4-) <-> 2 acetyl-CoA(4-) in the intracellular. Acetyl-CoA:acetyl-CoA C-acetyltransferase (EC 2.3.1.16, 2.3.1.9), encoded by VCLMA_B0477. KEGG R00238.
- H(+) + malonyl-CoA(5-) + ADP + phosphate <-> acetyl-CoA(4-) + ATP + bicarbonate in the intracellular. Acetyl-CoA:carbon-dioxide ligase (ADP-forming) (EC 6.4.1.2), encoded by VCLMA_A0259 or VCLMA_A0260 or VCLMA_A0857 or VCLMA_A1967. KEGG R00742.
- H2O + cis-aconitate(3-) <-> citrate in the intracellular. citrate hydro-lyase (cis-aconitate-forming) (EC 4.2.1.3, 4.2.1.4), encoded by VCLMA_A0525. KEGG R01325.
- H2O + acryloyl-CoA(4-) <-> 3-hydroxypropanoyl-CoA(4-) in the intracellular. 3-Hydroxypropionyl-CoA hydro-lyase (EC 4.2.1.116, 4.2.1.17), encoded by VCLMA_A0903 or VCLMA_A2448. KEGG R03045.

Genes: VCLMA_A0262, VCLMA_A1820, VCLMA_A1821, VCLMA_A1146, VCLMA_A1365, VCLMA_A0525, VCLMA_A0390, VCLMA_A0903, VCLMA_A2448, VCLMA_B0477, VCLMA_B0207, VCLMA_A0995, VCLMA_A2340, VCLMA_A2427, VCLMA_B0741, VCLMA_A0442, VCLMA_A1747, VCLMA_B0493, VCLMA_A0259, VCLMA_A0260, VCLMA_A0857, VCLMA_A1967, VCLMA_A1824, VCLMA_A1825, VCLMA_A1826, VCLMA_A1827, VCLMA_A2347, VCLMA_A2348, VCLMA_A2349, VCLMA_A2350, VCLMA_A2376, VCLMA_A1687, VCLMA_B0407, VCLMA_A0241, VCLMA_A1075, VCLMA_A1952, VCLMA_A2116, VCLMA_A2118, VCLMA_A2333, VCLMA_B0327, VCLMA_A1828, VCLMA_A0709, VCLMA_A0710, VCLMA_A0711, VCLMA_A0704, VCLMA_A0705, VCLMA_A0706, VCLMA_A1822, VCLMA_A1823, VCLMA_A1309, VCLMA_A1310